2014_05_20_model (marichards/methanococcus): Streptomycin biosynthesis
Organism: an organism or community that the file does not name
4 reactions and 2 genes.
The model file names no subsystems; reactions are grouped by the subsystem or pathway that their identifiers have in BiGG, VMH, KEGG or MetaCyc, so a group may be only a fragment of its pathway.

1. dTTP:alpha-D-glucose-1-phosphate thymidylyltransferase, EC 2.7.7.24
   TTP + Glucose-1-phosphate → PPi + dTDPglucose  (cytosol)
   Genes: mmp1076

2. dTDPglucose 4,6-hydro-lyase, EC 4.2.1.46
   dTDPglucose → H2O + dTDP-4-oxo-6-deoxy-D-glucose  (cytosol)
   Genes: mmp1090

3. dTDP-4-dehydro-6-deoxy-D-glucose 3,5-epimerase, EC 5.1.3.13
   dTDP-4-oxo-6-deoxy-D-glucose → dTDP-4-oxo-L-rhamnose  (cytosol)

4. dTDP-6-deoxy-L-mannose:NADP+ 4-oxidoreductase, EC 1.1.1.133
   H + NADPH + dTDP-4-oxo-L-rhamnose → NADP + dTDP-rhamnose  (cytosol)

Genes: mmp1076, mmp1090